# Sulfur cycle - Corynebacterium marinum
KEGG pathway cmq01320
Organism: Corynebacterium marinum (Prokaryotes > Bacteria > Actinomycetota > Corynebacterium)
Genes are placed on KEGG's reference pathway by orthology. The organism may not use every step.
Class: Pathway map

Sulfur is one of the six most common chemical elements CHNOPS that constitute living organisms. This map shows a biogeochemical cycle of sulfur compounds and how different microorganisms are responsible for chemical transformations under different environments including atmospheric, hydrospheric and lithospheric environments. Details of chemical reactions and responsible enzymes are shown in map00920 for Sulfur metabolism. Here chemical transformations are represented by KEGG modules, including sulfur reduction from elemental sulfur to hydrogen sulfide by sulfur-reducing bacteria and archaea, sulfide oxidation from hydrogen sulfide to elemental sulfur by sulfur-oxidizing phototrophs, sulfur oxidataion from thiosulfate to sulfate by sulfur-oxidizing chemotrophs, dissimilatory sulfate reduction by sulfate-reducing bacteria and archaea, and assimilatory sulfate reduction by both prokaryotes and eukaryotes excluding animals.

Assimilatory sulfate reduction, sulfate => H2S (module M00176, partly present):
1) Sulfate => Adenylyl sulfate. ATP + Sulfate <=> Diphosphate + Adenylyl sulfate (R00529, EC 2.7.7.4). Catalysed by sulfate adenylyltransferase subunit 1: cysNC (B840_11405); sulfate adenylyltransferase subunit 2: mmcV (B840_11410).
2) Adenylyl sulfate => 3'-Phosphoadenylyl sulfate. Reaction R00509. No gene is listed for this step.
3) 3'-Phosphoadenylyl sulfate => Sulfite. Thioredoxin + 3'-Phosphoadenylyl sulfate <=> Thioredoxin disulfide + Sulfite + Adenosine 3',5'-bisphosphate (R02021, EC 1.8.4.8). Catalysed by phosphoadenosine phosphosulfate reductase: cysH (B840_11415).
4) Sulfite => Hydrogen sulfide. Hydrogen sulfide + 6 Oxidized ferredoxin + 3 H2O <=> Sulfite + 6 Reduced ferredoxin + 6 H+ (R00859, EC 1.8.7.1). Catalysed by sulfite reductase (ferredoxin): sir2 (B840_11425).

Further reactions:
  Thiosulfate => Sulfate. Thiosulfate + 5 H2O + 8 Ferricytochrome c <=> 2 Sulfate + 8 Ferrocytochrome c + 10 H+ (R10151). Catalysed by S-sulfosulfanyl-L-cysteine sulfohydrolase: B840_04075.
  Hydrogen sulfide => L-Cysteine. O-Acetyl-L-serine + Hydrogen sulfide <=> L-Cysteine + Acetate (R00897, EC 2.5.1.47). Catalysed by cysteine synthase: cysK (B840_10425).

Modules complete in this genome:
  Cysteine biosynthesis, serine => cysteine (M00021)
